A KEGG organism pathway
Organism: Achromobacter sp. ES-001 (Prokaryotes > Bacteria > Betaproteobacteria > Achromobacter)
Projected from a reference pathway through KEGG orthologs, so not all of it need apply to this organism.

Reaction sequence 1
1. Phosphoenolpyruvate + CO2 => Oxaloacetate. Orthophosphate + Oxaloacetate <=> H2O + Phosphoenolpyruvate + CO2 (R00345, EC 4.1.1.31). Catalysed by phosphoenolpyruvate carboxylase: ppc (KYT87_26845).
2. Oxaloacetate => (S)-Malate. (S)-Malate + NAD+ <=> Oxaloacetate + NADH + H+ (R00342, EC 1.1.1.37). Catalysed by malate dehydrogenase: KYT87_06905.

Reaction sequence 2 (genes listed for only part of it)
1. CO2 + D-Ribulose 1,5-bisphosphate => 3-Phospho-D-glycerate. Reaction R00024. No gene is listed for this step.
2. 3-Phospho-D-glycerate => 3-Phospho-D-glyceroyl phosphate. ATP + 3-Phospho-D-glycerate <=> ADP + 3-Phospho-D-glyceroyl phosphate (R01512, EC 2.7.2.3). Catalysed by phosphoglycerate kinase: KYT87_22870.
3. 3-Phospho-D-glyceroyl phosphate => D-Glyceraldehyde 3-phosphate. D-Glyceraldehyde 3-phosphate + Orthophosphate + NAD+ <=> 3-Phospho-D-glyceroyl phosphate + NADH + H+ (R01061, EC 1.2.1.12). Catalysed by glyceraldehyde 3-phosphate dehydrogenase (phosphorylating): gap (KYT87_22875).
4. D-Glyceraldehyde 3-phosphate <=> Glycerone phosphate (R01015, EC 5.3.1.1). Catalysed by triosephosphate isomerase (TIM): tpiA (KYT87_05815).
5. D-Glyceraldehyde 3-phosphate + Glycerone phosphate => D-Fructose 1,6-bisphosphate. D-Fructose 1,6-bisphosphate <=> Glycerone phosphate + D-Glyceraldehyde 3-phosphate (R01068, EC 4.1.2.13). Catalysed by fructose-bisphosphate aldolase, class II: fba (KYT87_22650).
6. D-Fructose 1,6-bisphosphate => D-Fructose 6-phosphate. D-Fructose 1,6-bisphosphate + H2O <=> D-Fructose 6-phosphate + Orthophosphate (R00762, EC 3.1.3.11). Catalysed by fructose-1,6-bisphosphatase I: KYT87_08135.
7. D-Fructose 6-phosphate + D-Glyceraldehyde 3-phosphate <=> D-Erythrose 4-phosphate + D-Xylulose 5-phosphate (R01067, EC 2.2.1.1). Catalysed by transketolase: KYT87_20935, KYT87_20940, tkt (KYT87_22880).
8. D-Erythrose 4-phosphate + Glycerone phosphate => Sedoheptulose 1,7-bisphosphate. Sedoheptulose 1,7-bisphosphate <=> Glycerone phosphate + D-Erythrose 4-phosphate (R01829, EC 4.1.2.13). Catalysed by fructose-bisphosphate aldolase, class II: fba.
9. From the product of step 7: D-Erythrose 4-phosphate + D-Fructose 6-phosphate => Sedoheptulose 7-phosphate + D-Glyceraldehyde 3-phosphate. Sedoheptulose 7-phosphate + D-Glyceraldehyde 3-phosphate <=> D-Erythrose 4-phosphate + D-Fructose 6-phosphate (R08575, EC 2.2.1.2). Catalysed by transaldolase: tal (KYT87_22305).
10. From the product of step 8: Sedoheptulose 1,7-bisphosphate => Sedoheptulose 7-phosphate. Reaction R01845. No gene is listed for this step.
11. Sedoheptulose 7-phosphate + D-Glyceraldehyde 3-phosphate <=> D-Ribose 5-phosphate + D-Xylulose 5-phosphate (R01641, EC 2.2.1.1). Catalysed by transketolase: KYT87_20935, KYT87_20940, tkt.
12. D-Ribose 5-phosphate <=> D-Ribulose 5-phosphate (R01056, EC 5.3.1.6). Catalysed by ribose 5-phosphate isomerase A: rpiA (KYT87_08615).
13. From the product of step 11: D-Xylulose 5-phosphate => D-Ribulose 5-phosphate. D-Ribulose 5-phosphate <=> D-Xylulose 5-phosphate (R01529, EC 5.1.3.1). Catalysed by ribulose-phosphate 3-epimerase: rpe (KYT87_01665).
14. D-Ribulose 5-phosphate => D-Ribulose 1,5-bisphosphate. Reaction R01523. No gene is listed for this step.

Further reactions
* (S)-Malate <=> Pyruvate + CO2. (S)-Malate + NADP+ <=> Pyruvate + CO2 + NADPH + H+ (R00216, EC 1.1.1.40). Catalysed by malate dehydrogenase (oxaloacetate-decarboxylating)(NADP+): KYT87_06955, KYT87_22900, KYT87_23565.

Name of this pathway: Carbon fixation in photosynthetic organisms - Achromobacter sp. ES-001
KEGG pathway acha00710
Class: Metabolism > Energy metabolism

Modules complete in this genome
* CAM (Crassulacean acid metabolism), dark (M00168)
